bisabolene biosynthesis (engineered) in an organism or community that the file does not name
Subsystem of GCA_040096145.1 (dienerlab/2026_strain_course), a genome-scale metabolic model of an organism or community that the file does not name. It holds 4 reactions and 2 genes.

reaction | equation | compartment | EC | gene rule | PMID
rxn00830_c0: Isopentenyl-diphosphate delta3-delta2-isomerase | Isopentenyldiphosphate ⇌ DMAPP | cytosol | 5.3.3.2 | JBBMFH010000034_1_36 | -
rxn01213_c0: Dimethylallyl-diphosphate:isopentenyl-diphosphate | Isopentenyldiphosphate + DMAPP ⇌ PPi + H+ + Geranyldiphosphate | cytosol | 2.5.1.1 | JBBMFH010000006_1_20 | -
rxn01466_c0: Geranyl-diphosphate:isopentenyl-diphosphate geranyltrans-transferase | Isopentenyldiphosphate + Geranyldiphosphate → PPi + H+ + Farnesyldiphosphate | cytosol | 2.5.1.10 | JBBMFH010000006_1_20 | -
rxn13773_c0: Isopentenyl phosphate isomerase | Isopentenyl phosphate ⇌ DMAP | cytosol | 5.3.3.2 | JBBMFH010000034_1_36 | -